2702.149 (emmamglass/Gardnerella_Pangenome): Biosynthesis of unsaturated fatty acids
Organism: Gardnerella vaginalis
11 reactions and 2 genes.
The model file names no subsystems; reactions are grouped by the subsystem or pathway that their identifiers have in BiGG, VMH, KEGG or MetaCyc, so a group may be only a fragment of its pathway.
Gene identifiers with a prefix, such as sper:EW093_07135, appear to be sequence matches in KEGG and can belong to other species.

reaction | equation | compartment | EC | gene rule | PMID
rxn11714 | (5Z,8Z,11Z,14Z,17Z)-Icosapentaenoyl-CoA + H2O → Eicosapentaenoic acid + CoA + H+ | cytosol | 3.1.2.2 | sper:EW093_07135 | -
rxn11717 | 8,11,14-Icosatrienoyl-CoA + H2O → 8,11,14-Icosatrienoate + CoA + H+ | cytosol | 3.1.2.2 | sper:EW093_07135 | -
Arachidoyl-Coa Hydrolase | Icosanoyl-CoA + H2O → Arachidic acid + CoA + H+ | cytosol | 3.1.2.2 | sper:EW093_07135 | -
Oleoyl-CoA hydrolase | Oleoyl-CoA + H2O → Oleate + CoA + H+ | cytosol | 3.1.2.-, 3.1.2.2 | sper:EW093_07135 | -
rxn11713 | alpha-Linolenoyl-CoA + H2O → Linolenate + CoA + H+ | cytosol | 3.1.2.2 | sper:EW093_07135 | -
Stearoyl-CoA hydrolase | strcoa + H2O → ocdca + CoA + H+ | cytosol | 3.1.2.2 | sper:EW093_07135 | -
rxn11715 | (4Z,7Z,10Z,13Z,16Z,19Z)-Docosahexaenoyl-CoA + H2O → Docosahexaenoic acid + CoA + H+ | cytosol | 3.1.2.2 | sper:EW093_07135 | -
LINOLEOYL-RXN | Linoleoyl-CoA + H2O → Linoleate + CoA + H+ | cytosol | 3.1.2.-, 3.1.2.2 | sper:EW093_07135 | -
rxn11716 | gamma-Linolenoyl-CoA + H2O → Gamolenic acid + CoA + H+ | cytosol | 3.1.2.2 | sper:EW093_07135 | -
R08183 | Arachidonyl-CoA + H2O → Arachidonate + CoA + H+ | cytosol | 3.1.2.2 | sper:EW093_07135 | -
rxn07573 | 3-Oxostearoyl-CoA + NADPH + H+ ⇌ 3-Hydroxystearoyl-CoA + NADP | cytosol | 1.1.1.- | dwd:DSCW_59060 | -